# Riboflavin metabolism - Candidatus Filomicrobium marinum W
KEGG pathway fil00740
Organism: Candidatus Filomicrobium marinum W (Prokaryotes > Bacteria > Alphaproteobacteria > Filomicrobium)
Projected from a reference pathway through KEGG orthologs, so not all of it need apply to this organism.
Class: Metabolism > Metabolism of cofactors and vitamins

[Riboflavin biosynthesis, plants and bacteria, GTP => riboflavin/FMN/FAD (module M00125, partly present)]
(1) GTP => 2,5-Diamino-6-(5-phospho-D-ribosylamino)pyrimidin-4(3H)-one. GTP + 4 H2O <=> Formate + 2,5-Diamino-6-(5-phospho-D-ribosylamino)pyrimidin-4(3H)-one + 2 Orthophosphate (R00425, EC 3.5.4.25). Catalysed by GTP cyclohydrolase II: BN1229_v1_2149; 3,4-dihydroxy 2-butanone 4-phosphate synthase / GTP cyclohydrolase II: ribB (BN1229_v1_3340).
(2) 2,5-Diamino-6-(5-phospho-D-ribosylamino)pyrimidin-4(3H)-one => 5-Amino-6-(5'-phosphoribosylamino)uracil. 2,5-Diamino-6-(5-phospho-D-ribosylamino)pyrimidin-4(3H)-one + H2O <=> 5-Amino-6-(5'-phosphoribosylamino)uracil + Ammonia (R03459, EC 3.5.4.26). Catalysed by diaminohydroxyphosphoribosylaminopyrimidine deaminase / 5-amino-6-(5-phosphoribosylamino)uracil reductase: BN1229_v1_2152, ribD (BN1229_v1_3342).
(3) 5-Amino-6-(5'-phosphoribosylamino)uracil => 5-Amino-6-(5'-phospho-D-ribitylamino)uracil. 5-Amino-6-(5'-phospho-D-ribitylamino)uracil + NADP+ <=> 5-Amino-6-(5'-phosphoribosylamino)uracil + NADPH + H+ (R03458, EC 1.1.1.193). Catalysed by diaminohydroxyphosphoribosylaminopyrimidine deaminase / 5-amino-6-(5-phosphoribosylamino)uracil reductase: BN1229_v1_2152, ribD.
(4) 5-Amino-6-(5'-phospho-D-ribitylamino)uracil => 5-Amino-6-(1-D-ribitylamino)uracil. Reaction R07280. No gene is listed for this step.
(5) New starting compound: D-Ribulose 5-phosphate => L-3,4-Dihydroxybutan-2-one 4-phosphate. D-Ribulose 5-phosphate <=> L-3,4-Dihydroxybutan-2-one 4-phosphate + Formate (R07281, EC 4.1.99.12). Catalysed by 3,4-dihydroxy 2-butanone 4-phosphate synthase / GTP cyclohydrolase II: ribB.
(6) 5-Amino-6-(1-D-ribitylamino)uracil + L-3,4-Dihydroxybutan-2-one 4-phosphate => 6,7-Dimethyl-8-(D-ribityl)lumazine. 5-Amino-6-(1-D-ribitylamino)uracil + L-3,4-Dihydroxybutan-2-one 4-phosphate <=> 6,7-Dimethyl-8-(D-ribityl)lumazine + 2 H2O + Orthophosphate (R04457, EC 2.5.1.78). Catalysed by 6,7-dimethyl-8-ribityllumazine synthase: ribH (BN1229_v1_3339).
(7) 6,7-Dimethyl-8-(D-ribityl)lumazine => Riboflavin. 2 6,7-Dimethyl-8-(D-ribityl)lumazine <=> Riboflavin + 5-Amino-6-(1-D-ribitylamino)uracil (R00066, EC 2.5.1.9). Catalysed by riboflavin synthase: ribE (BN1229_v1_3341).
(8) Riboflavin => FMN. ATP + Riboflavin <=> ADP + FMN (R00549, EC 2.7.1.26). Catalysed by riboflavin kinase / FMN adenylyltransferase: ribF (BN1229_v1_0138).
(9) FMN => FAD. ATP + FMN <=> Diphosphate + FAD (R00161, EC 2.7.7.2). Catalysed by riboflavin kinase / FMN adenylyltransferase: ribF.

[Further reactions]
* Reduced FMN => Dimethylbenzimidazole. Reduced FMN + Oxygen <=> Dimethylbenzimidazole + D-Erythrose 4-phosphate + H2O (R09083, EC 1.13.11.79). Catalysed by 5,6-dimethylbenzimidazole synthase: bluB (BN1229_v1_1057).
